# Folate transport and metabolism - Sphingomonas sp. AAP5
KEGG pathway saap04981
Organism: Sphingomonas sp. AAP5 (Prokaryotes > Bacteria > Alphaproteobacteria > Sphingomonas)
Genes are placed on KEGG's reference pathway by orthology. The organism may not use every step.
Class: Organismal Systems > Digestive system

Genes:
E2E30_09965: 5-formyltetrahydrofolate cyclo-ligase [K01934; EC 6.3.3.2]
E2E30_00310: dihydrofolate reductase [K00287; EC 1.5.1.3]
E2E30_15985: serine hydroxymethyltransferase [K00600; EC 2.1.2.1]
E2E30_00320: thymidylate synthase [K00560; EC 2.1.1.45]
metH (E2E30_10360): (GenBank) methionine synthase [K00548; EC 2.1.1.13]
E2E30_10365: 5-methyltetrahydrofolate--homocysteine methyltransferase [K00548; EC 2.1.1.13]
